AGORA2 Acinetobacter baumannii Naval 78: Fatty acid synthesis (part 1 of 2)
Organism: Acinetobacter baumannii Naval 78
131 reactions and 27 genes.

reaction | equation | compartment | EC | gene rule | PMID
EAR10M11x: 10-methyl-trans-undec-2-enoyl-ACPNAD+ oxidoreductase (A-specific) | 10-methyl-trans-undec-2-enoyl-ACP + proton + Nicotinamide adenine dinucleotide - reduced => 10-methyl-undecanoyl-ACP + Nicotinamide adenine dinucleotide | cytosol | 1.3.1.9 | ACINNAV78_RS19060 | -
3OAS10M11: 10-methyl-undecanoyl-ACPmalonyl-[acyl-carrier-protein] C-acyltransferase (decarboxylating) | 10-methyl-undecanoyl-ACP + proton + Malonyl-[acyl-carrier protein] => 12-methyl-3-oxo-tridecanoyl-ACP + acyl carrier protein + Carbon dioxide | cytosol | 2.3.1.41 | ACINNAV78_RS06490 and unknown gene | -
3OAR12M13: 12-methyl-3-oxo-tridecanoyl-ACPNADP+ oxidoreductase | 12-methyl-3-oxo-tridecanoyl-ACP + proton + Nicotinamide adenine dinucleotide phosphate - reduced <=> 12-methyl-3-hydroxy-tridecanoyl-ACP + Nicotinamide adenine dinucleotide phosphate | cytosol | 1.1.1.100 | ACINNAV78_RS16455 or ACINNAV78_RS05815 or ACINNAV78_RS11965 or ACINNAV78_RS05260 or ACINNAV78_RS05880 | -
FAS140ACPrev: Fatty-acyl-ACP synthase (n-C14:0ACP), reversed | acyl carrier protein + Carbon dioxide + Water + Myristoyl-ACP (n-C14:0ACP) + 2 Nicotinamide adenine dinucleotide phosphate => Dodecanoyl-ACP (n-C12:0ACP) + 3 proton + Malonyl-[acyl-carrier protein] + 2 Nicotinamide adenine dinucleotide phosphate - reduced | cytosol | - | - | -
3OAS140: 3-oxoacyl-[acyl-carrier-protein] synthase (n-C14:0) | Dodecanoyl-ACP (n-C12:0ACP) + proton + Malonyl-[acyl-carrier protein] => 3-Oxotetradecanoyl-[acyl-carrier protein] + acyl carrier protein + Carbon dioxide | cytosol | 2.3.1.41 | (ACINNAV78_RS06490 and unknown gene) or ACINNAV78_RS16250 | -
3OAR140: 3-oxoacyl-[acyl-carrier-protein] reductase (n-C14:0) | 3-Oxotetradecanoyl-[acyl-carrier protein] + proton + Nicotinamide adenine dinucleotide phosphate - reduced <=> (R)-3-Hydroxytetradecanoyl-[acyl-carrier protein] + Nicotinamide adenine dinucleotide phosphate | cytosol | 1.1.1.100 | ACINNAV78_RS05260 or ACINNAV78_RS05880 or ACINNAV78_RS11965 or ACINNAV78_RS05815 or ACINNAV78_RS16455 | -
3HAD140: 3-hydroxyacyl-[acyl-carrier-protein] dehydratase (n-C14:0) | (R)-3-Hydroxytetradecanoyl-[acyl-carrier protein] => Water + trans-Tetradec-2-enoyl-[acyl-carrier protein] | cytosol | 4.2.1.59 | - | -
EAR140x: enoyl-[acyl-carrier-protein] reductase (NADH) (n-C14:0) | proton + Nicotinamide adenine dinucleotide - reduced + trans-Tetradec-2-enoyl-[acyl-carrier protein] => Myristoyl-ACP (n-C14:0ACP) + Nicotinamide adenine dinucleotide | cytosol | 1.3.1.9 | ACINNAV78_RS19060 | -
3OAS160: 3-oxoacyl-[acyl-carrier-protein] synthase (n-C16:0) | proton + Malonyl-[acyl-carrier protein] + Myristoyl-ACP (n-C14:0ACP) => 3-Oxohexadecanoyl-[acyl-carrier protein] + acyl carrier protein + Carbon dioxide | cytosol | 2.3.1.41 | (unknown gene and ACINNAV78_RS06490) or ACINNAV78_RS16250 | -
3OAR160: 3-oxoacyl-[acyl-carrier-protein] reductase (n-C16:0) | 3-Oxohexadecanoyl-[acyl-carrier protein] + proton + Nicotinamide adenine dinucleotide phosphate - reduced <=> R-3-hydroxypalmitoyl-[acyl-carrier protein] + Nicotinamide adenine dinucleotide phosphate | cytosol | 1.1.1.100 | ACINNAV78_RS05880 or ACINNAV78_RS05260 or ACINNAV78_RS16455 or ACINNAV78_RS05815 or ACINNAV78_RS11965 | -
3OAS100: 3-oxoacyl-[acyl-carrier-protein] synthase (n-C10:0) | proton + Malonyl-[acyl-carrier protein] + Octanoyl-ACP (n-C8:0ACP) => 3-Oxodecanoyl-[acyl-carrier protein] + acyl carrier protein + Carbon dioxide | cytosol | 2.3.1.41 | (unknown gene and ACINNAV78_RS06490) or ACINNAV78_RS16250 | -
3OAR100: 3-oxoacyl-[acyl-carrier-protein] reductase (n-C10:0) | 3-Oxodecanoyl-[acyl-carrier protein] + proton + Nicotinamide adenine dinucleotide phosphate - reduced <=> (R)-3-Hydroxydecanoyl-[acyl-carrier protein] + Nicotinamide adenine dinucleotide phosphate | cytosol | 1.1.1.100 | ACINNAV78_RS11965 or ACINNAV78_RS05815 or ACINNAV78_RS16455 or ACINNAV78_RS05260 or ACINNAV78_RS05880 | -
3HAD100: 3-hydroxyacyl-[acyl-carrier-protein] dehydratase (n-C10:0) | (R)-3-Hydroxydecanoyl-[acyl-carrier protein] => Water + trans-Dec-2-enoyl-[acyl-carrier protein] | cytosol | 4.2.1.59 | - | -
EAR100x: enoyl-[acyl-carrier-protein] reductase (NADH) (n-C10:0) | proton + Nicotinamide adenine dinucleotide - reduced + trans-Dec-2-enoyl-[acyl-carrier protein] => Decanoyl-ACP (n-C10:0ACP) + Nicotinamide adenine dinucleotide | cytosol | 1.3.1.9 | ACINNAV78_RS19060 | -
3OAS120: 3-oxoacyl-[acyl-carrier-protein] synthase (n-C12:0) | Decanoyl-ACP (n-C10:0ACP) + proton + Malonyl-[acyl-carrier protein] => 3-Oxododecanoyl-[acyl-carrier protein] + acyl carrier protein + Carbon dioxide | cytosol | 2.3.1.41 | (unknown gene and ACINNAV78_RS06490) or ACINNAV78_RS16250 | -
3OAR120: 3-oxoacyl-[acyl-carrier-protein] reductase (n-C12:0) | 3-Oxododecanoyl-[acyl-carrier protein] + proton + Nicotinamide adenine dinucleotide phosphate - reduced <=> (R)-3-Hydroxydodecanoyl-[acyl-carrier protein] + Nicotinamide adenine dinucleotide phosphate | cytosol | 1.1.1.100 | ACINNAV78_RS16455 or ACINNAV78_RS05815 or ACINNAV78_RS11965 or ACINNAV78_RS05260 or ACINNAV78_RS05880 | -
3HAD120: 3-hydroxyacyl-[acyl-carrier-protein] dehydratase (n-C12:0) | (R)-3-Hydroxydodecanoyl-[acyl-carrier protein] => Water + trans-Dodec-2-enoyl-[acyl-carrier protein] | cytosol | 4.2.1.59 | - | -
EAR120x: enoyl-[acyl-carrier-protein] reductase (NADH) (n-C12:0) | proton + Nicotinamide adenine dinucleotide - reduced + trans-Dodec-2-enoyl-[acyl-carrier protein] => Dodecanoyl-ACP (n-C12:0ACP) + Nicotinamide adenine dinucleotide | cytosol | 1.3.1.9 | ACINNAV78_RS19060 | -
3OAS10M12: 10-methyl-dodecanoyl-ACPmalonyl-[acyl-carrier-protein] C-acyltransferase (decarboxylating) | 10-methyl-dodecanoyl-ACP + proton + Malonyl-[acyl-carrier protein] => 12-methyl-3-oxo-tetra-decanoyl-ACP + acyl carrier protein + Carbon dioxide | cytosol | 2.3.1.41 | unknown gene and ACINNAV78_RS06490 | -
3OAR12M14: 12-methyl-3-oxo-tetra-decanoyl-ACPNADP+ oxidoreductase | 12-methyl-3-oxo-tetra-decanoyl-ACP + proton + Nicotinamide adenine dinucleotide phosphate - reduced <=> 12-methyl-3-hydroxy-tetra-decanoyl-ACP + Nicotinamide adenine dinucleotide phosphate | cytosol | 1.1.1.100 | ACINNAV78_RS05815 or ACINNAV78_RS16455 or ACINNAV78_RS11965 or ACINNAV78_RS05880 or ACINNAV78_RS05260 | -
3HAD12M14: 12-methyl-3-hydroxy-tetra-decanoyl-ACP hydro-lyase | 12-methyl-3-hydroxy-tetra-decanoyl-ACP => 12-methyl-trans-tetra-dec-2-enoyl-ACP + Water | cytosol | 4.2.1.59 | - | -
EAR12M14x: 12-methyl-trans-tetra-dec-2-enoyl-ACPNAD+ oxidoreductase (A-specific) | 12-methyl-trans-tetra-dec-2-enoyl-ACP + proton + Nicotinamide adenine dinucleotide - reduced => 12-methyl-tetra-decanoyl-ACP + Nicotinamide adenine dinucleotide | cytosol | 1.3.1.9 | ACINNAV78_RS19060 | -
3OAS12M14: 12-methyl-tetra-decanoyl-ACPmalonyl-[acyl-carrier-protein] C-acyltransferase (decarboxylating) | 12-methyl-tetra-decanoyl-ACP + proton + Malonyl-[acyl-carrier protein] => 14-methyl-3-oxo-hexa-decanoyl-ACP + acyl carrier protein + Carbon dioxide | cytosol | 2.3.1.41 | unknown gene and ACINNAV78_RS06490 | -
3OAR14M16: 14-methyl-3-oxo-hexa-decanoyl-ACPNADP+ oxidoreductase | 14-methyl-3-oxo-hexa-decanoyl-ACP + proton + Nicotinamide adenine dinucleotide phosphate - reduced <=> 14-methyl-3-hydroxy-hexa-decanoyl-ACP + Nicotinamide adenine dinucleotide phosphate | cytosol | 1.1.1.100 | ACINNAV78_RS11965 or ACINNAV78_RS05815 or ACINNAV78_RS16455 or ACINNAV78_RS05880 or ACINNAV78_RS05260 | -
3HAD14M16: 14-methyl-3-hydroxy-hexa-decanoyl-ACP hydro-lyase | 14-methyl-3-hydroxy-hexa-decanoyl-ACP => 14-methyl-trans-hexa-dec-2-enoyl-ACP + Water | cytosol | 4.2.1.59 | - | -
EAR14M16x: 14-methyl-trans-hexa-dec-2-enoyl-ACPNAD+ oxidoreductase (A-specific) | 14-methyl-trans-hexa-dec-2-enoyl-ACP + proton + Nicotinamide adenine dinucleotide - reduced => 14-methyl-hexa-decanoyl-ACP + Nicotinamide adenine dinucleotide | cytosol | 1.3.1.9 | ACINNAV78_RS19060 | -
3OAS11M12: 11-methyl-dodecanoyl-ACPmalonyl-[acyl-carrier-protein] C-acyltransferase (decarboxylating) | 11-methyl-dodecanoyl-ACP + proton + Malonyl-[acyl-carrier protein] => 13-methyl-3-oxo-tetra-decanoyl-ACP + acyl carrier protein + Carbon dioxide | cytosol | 2.3.1.41 | ACINNAV78_RS06490 and unknown gene | -
3OAR13M14: 13-methyl-3-oxo-tetra-decanoyl-ACPNADP+ oxidoreductase | 13-methyl-3-oxo-tetra-decanoyl-ACP + proton + Nicotinamide adenine dinucleotide phosphate - reduced <=> 13-methyl-3-hydroxy-tetra-decanoyl-ACP + Nicotinamide adenine dinucleotide phosphate | cytosol | 1.1.1.100 | ACINNAV78_RS16455 or ACINNAV78_RS05815 or ACINNAV78_RS11965 or ACINNAV78_RS05260 or ACINNAV78_RS05880 | -
3HAD13M14: 13-methyl-3-hydroxy-tetra-decanoyl-ACP hydro-lyase | 13-methyl-3-hydroxy-tetra-decanoyl-ACP => 13-methyl-trans-tetra-dec-2-enoyl-ACP + Water | cytosol | 4.2.1.59 | - | -
EAR13M14x: 13-methyl-trans-tetra-dec-2-enoyl-ACPNAD+ oxidoreductase (A-specific) | 13-methyl-trans-tetra-dec-2-enoyl-ACP + proton + Nicotinamide adenine dinucleotide - reduced => 13-methyl-tetra-decanoyl-ACP + Nicotinamide adenine dinucleotide | cytosol | 1.3.1.9 | ACINNAV78_RS19060 | -
3OAS13M14: 13-methyl-tetra-decanoyl-ACPmalonyl-[acyl-carrier-protein] C-acyltransferase (decarboxylating) | 13-methyl-tetra-decanoyl-ACP + proton + Malonyl-[acyl-carrier protein] => 15-methyl-3-oxo-hexa-decanoyl-ACP + acyl carrier protein + Carbon dioxide | cytosol | 2.3.1.41 | ACINNAV78_RS06490 and unknown gene | -
3OAR15M16: 15-methyl-3-oxo-hexa-decanoyl-ACPNADP+ oxidoreductase | 15-methyl-3-oxo-hexa-decanoyl-ACP + proton + Nicotinamide adenine dinucleotide phosphate - reduced <=> 15-methyl-3-hydroxy-hexa-decanoyl-ACP + Nicotinamide adenine dinucleotide phosphate | cytosol | 1.1.1.100 | ACINNAV78_RS11965 or ACINNAV78_RS16455 or ACINNAV78_RS05815 or ACINNAV78_RS05880 or ACINNAV78_RS05260 | -
3HAD15M16: 15-methyl-3-hydroxy-hexa-decanoyl-ACP hydro-lyase | 15-methyl-3-hydroxy-hexa-decanoyl-ACP => 15-methyl-trans-hexa-dec-2-enoyl-ACP + Water | cytosol | 4.2.1.59 | - | -
EAR15M16x: 15-methyl-trans-hexa-dec-2-enoyl-ACPNAD+ oxidoreductase (A-specific) | 15-methyl-trans-hexa-dec-2-enoyl-ACP + proton + Nicotinamide adenine dinucleotide - reduced => 15-methyl-hexa-decanoyl-ACP + Nicotinamide adenine dinucleotide | cytosol | 1.3.1.9 | ACINNAV78_RS19060 | -
3OAS12M13: 12-methyl-tridecanoyl-ACPmalonyl-[acyl-carrier-protein] C-acyltransferase (decarboxylating) | 12-methyl-tridecanoyl-ACP + proton + Malonyl-[acyl-carrier protein] => 14-methyl-3-oxo-pentadecanoyl-ACP + acyl carrier protein + Carbon dioxide | cytosol | 2.3.1.41 | unknown gene and ACINNAV78_RS06490 | -
3OAR14M15: 14-methyl-3-oxo-pentadecanoyl-ACPNADP+ oxidoreductase | 14-methyl-3-oxo-pentadecanoyl-ACP + proton + Nicotinamide adenine dinucleotide phosphate - reduced <=> 14-methyl-3-hydroxy-pentadecanoyl-ACP + Nicotinamide adenine dinucleotide phosphate | cytosol | 1.1.1.100 | ACINNAV78_RS05815 or ACINNAV78_RS16455 or ACINNAV78_RS11965 or ACINNAV78_RS05260 or ACINNAV78_RS05880 | -
3OAS180: 3-oxoacyl-[acyl-carrier-protein] synthase (n-C18:0) | proton + Malonyl-[acyl-carrier protein] + Palmitoyl-ACP (n-C16:0ACP) => 3-Oxooctadecanoyl-[acyl-carrier protein] + acyl carrier protein + Carbon dioxide | cytosol | 2.3.1.41 | unknown gene and ACINNAV78_RS06490 | -
3OAR180: 3-oxoacyl-[acyl-carrier-protein] reductase (n-C18:0) | 3-Oxooctadecanoyl-[acyl-carrier protein] + proton + Nicotinamide adenine dinucleotide phosphate - reduced <=> (R)-3-Hydroxyoctadecanoyl-[acyl-carrier protein] + Nicotinamide adenine dinucleotide phosphate | cytosol | 1.1.1.100 | ACINNAV78_RS16455 or ACINNAV78_RS05815 or ACINNAV78_RS11965 or ACINNAV78_RS05260 or ACINNAV78_RS05880 | -
3HAD180: 3-hydroxyacyl-[acyl-carrier-protein] dehydratase (n-C18:0) | (R)-3-Hydroxyoctadecanoyl-[acyl-carrier protein] => Water + trans-octadec-2-enoyl-[acyl-carrier protein] | cytosol | 4.2.1.59 | - | -
EAR180x: enoyl-[acyl-carrier-protein] reductase (NADH) (n-C18:0) | proton + Nicotinamide adenine dinucleotide - reduced + trans-octadec-2-enoyl-[acyl-carrier protein] => Nicotinamide adenine dinucleotide + Octadecanoyl-ACP (n-C18:0ACP) | cytosol | 1.3.1.9 | ACINNAV78_RS19060 | -
3OAS2M3: 2-methylpropionyl-ACPmalonyl-[acyl-carrier-protein] C-acyltransferase (decarboxylating) | 2-methylpropionyl-ACP,isobutyryl-ACP + proton + Malonyl-[acyl-carrier protein] => 4-methyl-3-oxo-pentanoyl-ACP + acyl carrier protein + Carbon dioxide | cytosol | 2.3.1.41 | unknown gene and ACINNAV78_RS06490 | -
3OAR4M5: 4-methyl-3-oxo-pentanoyl-ACPNADP+ oxidoreductase | 4-methyl-3-oxo-pentanoyl-ACP + proton + Nicotinamide adenine dinucleotide phosphate - reduced <=> 4-methyl-3-hydroxy-pentanoyl-ACP + Nicotinamide adenine dinucleotide phosphate | cytosol | 1.1.1.100 | ACINNAV78_RS05815 or ACINNAV78_RS16455 or ACINNAV78_RS11965 or ACINNAV78_RS05260 or ACINNAV78_RS05880 | -
3OAS3M4: 3-methylbutanoyl-ACPmalonyl-[acyl-carrier-protein] C-acyltransferase (decarboxylating) | 3-methylbutanoyl-ACP,isovaleryl-ACP + proton + Malonyl-[acyl-carrier protein] => 5-methyl-3-oxo-hexanoyl-ACP + acyl carrier protein + Carbon dioxide | cytosol | 2.3.1.41 | ACINNAV78_RS06490 and unknown gene | -
3OAR5M6: 5-methyl-3-oxo-hexanoyl-ACPNADP+ oxidoreductase | 5-methyl-3-oxo-hexanoyl-ACP + proton + Nicotinamide adenine dinucleotide phosphate - reduced <=> 5-methyl-3-hydroxy-hexanoyl-ACP + Nicotinamide adenine dinucleotide phosphate | cytosol | 1.1.1.100 | ACINNAV78_RS05260 or ACINNAV78_RS05880 or ACINNAV78_RS16455 or ACINNAV78_RS05815 or ACINNAV78_RS11965 | -
3HAD5M6: 5-methyl-3-hydroxy-hexanoyl-ACP hydro-lyase | 5-methyl-3-hydroxy-hexanoyl-ACP => 5-methyl-trans-hex-2-enoyl-ACP + Water | cytosol | 4.2.1.59 | - | -
EAR5M6x: 5-methyl-trans-hex-2-enoyl-ACPNAD+ oxidoreductase (A-specific) | 5-methyl-trans-hex-2-enoyl-ACP + proton + Nicotinamide adenine dinucleotide - reduced => 5-methyl-hexanoyl-ACP + Nicotinamide adenine dinucleotide | cytosol | 1.3.1.9 | ACINNAV78_RS19060 | -
3OAS5M6: 5-methyl-hexanoyl-ACPmalonyl-[acyl-carrier-protein] C-acyltransferase (decarboxylating) | 5-methyl-hexanoyl-ACP + proton + Malonyl-[acyl-carrier protein] => 7-methyl-3-oxo-octanoyl-ACP + acyl carrier protein + Carbon dioxide | cytosol | 2.3.1.41 | ACINNAV78_RS06490 and unknown gene | -
3OAR7M8: 7-methyl-3-oxo-octanoyl-ACPNADP+ oxidoreductase | 7-methyl-3-oxo-octanoyl-ACP + proton + Nicotinamide adenine dinucleotide phosphate - reduced <=> 7-methyl-3-hydroxy-octanoyl-ACP + Nicotinamide adenine dinucleotide phosphate | cytosol | 1.1.1.100 | ACINNAV78_RS16455 or ACINNAV78_RS05815 or ACINNAV78_RS11965 or ACINNAV78_RS05260 or ACINNAV78_RS05880 | -
3HAD7M8: 7-methyl-3-hydroxy-octanoyl-ACP hydro-lyase | 7-methyl-3-hydroxy-octanoyl-ACP => 7-methyl-trans-oct-2-enoyl-ACP + Water | cytosol | 4.2.1.59 | - | -
EAR7M8x: 7-methyl-trans-oct-2-enoyl-ACPNAD+ oxidoreductase (A-specific) | 7-methyl-trans-oct-2-enoyl-ACP + proton + Nicotinamide adenine dinucleotide - reduced => 7-methyl-octanoyl-ACP + Nicotinamide adenine dinucleotide | cytosol | 1.3.1.9 | ACINNAV78_RS19060 | -
3OAS7M8: 7-methyl-octanoyl-ACPmalonyl-[acyl-carrier-protein] C-acyltransferase (decarboxylating) | 7-methyl-octanoyl-ACP + proton + Malonyl-[acyl-carrier protein] => 9-methyl-3-oxo-decanoyl-ACP + acyl carrier protein + Carbon dioxide | cytosol | 2.3.1.41 | ACINNAV78_RS06490 and unknown gene | -
3OAR9M10: 9-methyl-3-oxo-decanoyl-ACPNADP+ oxidoreductase | 9-methyl-3-oxo-decanoyl-ACP + proton + Nicotinamide adenine dinucleotide phosphate - reduced <=> 9-methyl-3-hydroxy-decanoyl-ACP + Nicotinamide adenine dinucleotide phosphate | cytosol | 1.1.1.100 | ACINNAV78_RS05815 or ACINNAV78_RS16455 or ACINNAV78_RS11965 or ACINNAV78_RS05260 or ACINNAV78_RS05880 | -
3HAD9M10: 9-methyl-3-hydroxy-decanoyl-ACP hydro-lyase | 9-methyl-3-hydroxy-decanoyl-ACP => 9-methyl-trans-dec-2-enoyl-ACP + Water | cytosol | 4.2.1.59 | - | -
EAR9M10x: 9-methyl-trans-dec-2-enoyl-ACPNAD+ oxidoreductase (A-specific) | 9-methyl-trans-dec-2-enoyl-ACP + proton + Nicotinamide adenine dinucleotide - reduced => 9-methyl-decanoyl-ACP + Nicotinamide adenine dinucleotide | cytosol | 1.3.1.9 | ACINNAV78_RS19060 | -
3OAS9M10: 9-methyl-decanoyl-ACPmalonyl-[acyl-carrier-protein] C-acyltransferase (decarboxylating) | 9-methyl-decanoyl-ACP + proton + Malonyl-[acyl-carrier protein] => 11-methyl-3-oxo-dodecanoyl-ACP + acyl carrier protein + Carbon dioxide | cytosol | 2.3.1.41 | ACINNAV78_RS06490 and unknown gene | -
3OAR11M12: 11-methyl-3-oxo-dodecanoyl-ACPNADP+ oxidoreductase | 11-methyl-3-oxo-dodecanoyl-ACP + proton + Nicotinamide adenine dinucleotide phosphate - reduced <=> 11-methyl-3-hydroxy-dodecanoyl-ACP + Nicotinamide adenine dinucleotide phosphate | cytosol | 1.1.1.100 | ACINNAV78_RS11965 or ACINNAV78_RS05815 or ACINNAV78_RS16455 or ACINNAV78_RS05260 or ACINNAV78_RS05880 | -
3HAD11M12: 11-methyl-3-hydroxy-dodecanoyl-ACP hydro-lyase | 11-methyl-3-hydroxy-dodecanoyl-ACP => 11-methyl-trans-dodec-2-enoyl-ACP + Water | cytosol | 4.2.1.59 | - | -
EAR11M12x: 11-methyl-trans-dodec-2-enoyl-ACPNAD+ oxidoreductase (A-specific) | 11-methyl-trans-dodec-2-enoyl-ACP + proton + Nicotinamide adenine dinucleotide - reduced => 11-methyl-dodecanoyl-ACP + Nicotinamide adenine dinucleotide | cytosol | 1.3.1.9 | ACINNAV78_RS19060 | -
3OAS4M3O6: 4-methyl-3-oxo-hexanoyl-ACPmalonyl-[acyl-carrier-protein] C-acyltransferase (decarboxylating) | 2-methylbutanoyl-ACP,2-methylbutyryl-ACP + proton + Malonyl-[acyl-carrier protein] => 4-methyl-3-oxo-hexanoyl-ACP + acyl carrier protein + Carbon dioxide | cytosol | 2.3.1.41 | unknown gene and ACINNAV78_RS06490 | -
3OAR4M6: 4-methyl-3-oxo-hexanoyl-ACPNADP+ oxidoreductase | 4-methyl-3-oxo-hexanoyl-ACP + proton + Nicotinamide adenine dinucleotide phosphate - reduced <=> 4-methyl-3-hydroxy-hexanoyl-ACP + Nicotinamide adenine dinucleotide phosphate | cytosol | 1.1.1.100 | ACINNAV78_RS05880 or ACINNAV78_RS05260 or ACINNAV78_RS16455 or ACINNAV78_RS05815 or ACINNAV78_RS11965 | -
3HAD4M6: 4-methyl-3-hydroxy-hexanoyl-ACP hydro-lyase | 4-methyl-3-hydroxy-hexanoyl-ACP => 4-methyl-trans-hex-2-enoyl-ACP + Water | cytosol | 4.2.1.59 | - | -
EAR4M6x: 4-methyl-trans-hex-2-enoyl-ACPNAD+ oxidoreductase (A-specific) | 4-methyl-trans-hex-2-enoyl-ACP + proton + Nicotinamide adenine dinucleotide - reduced => 4-methyl-hexanoyl-ACP + Nicotinamide adenine dinucleotide | cytosol | 1.3.1.9 | ACINNAV78_RS19060 | -
3OAS4M6: 4-methyl-hexanoyl-ACPmalonyl-[acyl-carrier-protein] C-acyltransferase (decarboxylating) | 4-methyl-hexanoyl-ACP + proton + Malonyl-[acyl-carrier protein] => 6-methyl-3-oxo-octanoyl-ACP + acyl carrier protein + Carbon dioxide | cytosol | 2.3.1.41 | ACINNAV78_RS06490 and unknown gene | -
3OAR6M8: 6-methyl-3-oxo-octanoyl-ACPNADP+ oxidoreductase | 6-methyl-3-oxo-octanoyl-ACP + proton + Nicotinamide adenine dinucleotide phosphate - reduced <=> 6-methyl-3-hydroxy-octanoyl-ACP + Nicotinamide adenine dinucleotide phosphate | cytosol | 1.1.1.100 | ACINNAV78_RS11965 or ACINNAV78_RS05815 or ACINNAV78_RS16455 or ACINNAV78_RS05880 or ACINNAV78_RS05260 | -
3HAD6M8: 6-methyl-3-hydroxy-octanoyl-ACP hydro-lyase | 6-methyl-3-hydroxy-octanoyl-ACP => 6-methyl-trans-oct-2-enoyl-ACP + Water | cytosol | 4.2.1.59 | - | -
EAR6M8x: 6-methyl-trans-oct-2-enoyl-ACPNAD+ oxidoreductase (A-specific) | 6-methyl-trans-oct-2-enoyl-ACP + proton + Nicotinamide adenine dinucleotide - reduced => 6-methyl-octanoyl-ACP + Nicotinamide adenine dinucleotide | cytosol | 1.3.1.9 | ACINNAV78_RS19060 | -